miBC2022_Adlercreutzia_aquisgranensis_DSM108611-draft (thh32/MiMiC2): UMP biosynthesis II
Organism: an organism or community that the file does not name
11 reactions and 8 genes.

1. Carbon-dioxide:ammonia ligase (ADP-forming,carbamate-phosphorylating), EC 6.3.4.16, 2.7.2.5
   CO2 + H2O + 2 ATP + NH3 → 3 H+ + 2 ADP + Phosphate + Carbamoylphosphate  (cytosol)
   Genes: NODE_2_length_231501_cov_405.541759_210848_212068

2. Carbamoyl-phosphate:L-aspartate carbamoyltransferase, EC 2.1.3.2
   Carbamoylphosphate + L-Aspartate ⇌ H+ + Phosphate + N-Carbamoyl-L-aspartate  (cytosol)
   Genes: NODE_10_length_132925_cov_366.674018_56485_57396

3. (S)-Dihydroorotate amidohydrolase, EC 3.5.2.3
   H2O + S-Dihydroorotate ⇌ H+ + N-Carbamoyl-L-aspartate  (cytosol)
   Genes: NODE_10_length_132925_cov_366.674018_57413_58669

4. L-Glutamine amidohydrolase, EC 6.3.5.5, 2.7.2.9
   H2O + L-Glutamine → L-Glutamate + NH3  (cytosol)
   Genes: (NODE_10_length_132925_cov_366.674018_63956_67171 and NODE_10_length_132925_cov_366.674018_62672_63877) or NODE_2_length_231501_cov_405.541759_212939_214654

5. (S)-dihydroorotate:quinone oxidoreductase, EC 1.3.98.1, 1.3.3.1
   S-Dihydroorotate + Ubiquinone-8 → Orotate + Ubiquinol-8  (cytosol)
   Genes: NODE_4_length_210001_cov_364.168847_166471_165578

6. Orotidine-5'-phosphate:diphosphate phospho-alpha-D-ribosyl-transferase, EC 2.4.2.10
   PRPP + Orotate → H+ + PPi + Orotidylic acid  (cytosol)
   Genes: NODE_8_length_153514_cov_386.086205_131266_130589

7. orotidine-5'-phosphate carboxy-lyase (UMP-forming), EC 4.1.1.23
   H+ + Orotidylic acid → CO2 + UMP  (cytosol)

8. dihydroorotic acid (menaquinone-8), EC 1.3.98.1, 1.3.3.1
   S-Dihydroorotate + Menaquinone 8 → Orotate + Menaquinol 8  (cytosol)
   Genes: NODE_4_length_210001_cov_364.168847_166471_165578

9. 5-fluorouridine monophosphate:diphosphate phospho-alpha-D-ribosyl-transferase, EC 2.4.2.10
   PRPP + 5-FU → PPi + 5-Fluorouridine monophosphate  (cytosol)
   Genes: NODE_8_length_153514_cov_386.086205_131266_130589

10. Fumarate dependent DHORD, EC 1.3.98.1, 1.3.3.1
   Fumarate + S-Dihydroorotate → Succinate + Orotate  (cytosol)
   Genes: NODE_4_length_210001_cov_364.168847_166471_165578

11. Dihydroorotate dehydrogenase, EC 1.3.98.1, 1.3.3.1
   O2 + S-Dihydroorotate → H2O2 + Orotate  (cytosol)
   Genes: NODE_4_length_210001_cov_364.168847_166471_165578